Sulfur cycle - Sulfitobacter sp. SK012
KEGG pathway sulz01320
Organism: Sulfitobacter sp. SK012 (Prokaryotes > Bacteria > Alphaproteobacteria > Sulfitobacter)
Derived from the reference map by orthology, which does not show that the pathway is active here.
Class: Pathway map

Reactions:
  Sulfate => Adenylyl sulfate. ATP + Sulfate <=> Diphosphate + Adenylyl sulfate (R00529, EC 2.7.7.4). Catalysed by sulfate adenylyltransferase: C1J03_04575.
  3'-Phosphoadenylyl sulfate => Sulfite. Thioredoxin + 3'-Phosphoadenylyl sulfate <=> Thioredoxin disulfide + Sulfite + Adenosine 3',5'-bisphosphate (R02021, EC 1.8.4.8). Catalysed by phosphoadenosine phosphosulfate reductase: C1J03_13740.
  Sulfite => Hydrogen sulfide. Hydrogen sulfide + 3 NADP+ + 3 H2O <=> Sulfite + 3 NADPH + 3 H+ (R00858, EC 1.8.1.2). Catalysed by sulfite reductase (NADPH) hemoprotein beta-component: C1J03_13735.
  Thiosulfate => Sulfate. Thiosulfate + 5 H2O + 8 Ferricytochrome c <=> 2 Sulfate + 8 Ferrocytochrome c + 10 H+ (R10151). Catalysed by L-cysteine S-thiosulfotransferase: soxA (C1J03_15090); L-cysteine S-thiosulfotransferase: soxX (C1J03_15105); S-sulfosulfanyl-L-cysteine sulfohydrolase: soxB (C1J03_15085); sulfane dehydrogenase subunit SoxC: soxC (C1J03_15075); sulfur-oxidizing protein SoxY: soxY (C1J03_15100); sulfur-oxidizing protein SoxZ: soxZ (C1J03_15095); S-disulfanyl-L-cysteine oxidoreductase SoxD: C1J03_15070.
  Hydrogen sulfide => Sulfur. Hydrogen sulfide + 2 Ferricytochrome c <=> Sulfur + 2 Ferrocytochrome c + 2 H+ (R09499, EC 1.8.2.3). Catalysed by sulfide dehydrogenase [flavocytochrome c] flavoprotein chain: C1J03_15060.
  Hydrogen sulfide => L-Cysteine. O-Acetyl-L-serine + Hydrogen sulfide <=> L-Cysteine + Acetate (R00897, EC 2.5.1.47). Catalysed by cysteine synthase: C1J03_10720.

Modules complete in this genome:
  Cysteine biosynthesis, serine => cysteine (M00021)
  Sulfur oxidation, SOX system, thiosulfate => sulfate (M00595)
